2702.332 (emmamglass/bacterialvaginosis_interactions): Lysine biosynthesis
Organism: Gardnerella vaginalis
4 reactions and 7 genes.
The model file names no subsystems; reactions are grouped by the subsystem or pathway that their identifiers have in BiGG, VMH, KEGG or MetaCyc, so a group may be only a fragment of its pathway.
Identifiers like mfi:DSM1535_2423 are KEGG genes, often of other species, which seem to stand in for this genome's matching genes.

1. Udp-N-Acetylmuramoyl-L-Alanyl-D-Glutamate:(L)-Meso-2,6-Diaminoheptanedioate Gamma-Ligase (Adp-Forming) (rxn02011_c), EC 6.3.2.13
   meso-2,6-Diaminopimelate + UDP-N-acetylmuramoyl-L-alanyl-D-glutamate + ATP => UDP-N-acetylmuramoyl-L-alanyl-D-gamma-glutamyl-meso-2-6-diaminopimelate + ADP + Phosphate + H+  (cytosol)
   Genes: mfi:DSM1535_2423 or pfr:PFREUD_15550 or blo:BL1356

2. UDP-N-acetylmuramoyl-L-alanyl-D-glutamyl-meso-2,6-diaminopimeloyl-D-alanyl-D-alanine synthetase (rxn13914_c), EC 6.3.2.10, 6.3.2.15
   ATP + Ala-Ala + UDP-N-acetylmuramoyl-L-alanyl-D-gamma-glutamyl-meso-2-6-diaminopimelate <=> UDP-N-acetylmuramoyl-L-alanyl-D-glutamyl-6-carboxy-L-lysyl-D-alanyl- D-alanine + ADP + Phosphate + H+  (cytosol)
   Genes: slac:SKTS_14590 or gva:HMPREF0424_1105

3. N-Succinyl-LL-2,6-diaminoheptanedioate amidohydrolase (rxn01973_c), EC 3.5.1.18
   N-Succinyl-L-2,6-diaminopimelate + H2O <=> LL-2,6-Diaminopimelate + Succinate  (cytosol)
   Genes: sgo:SGO_0459

4. Acetyl-L,L-diaminopimelate aminotransferase (rxn03086_c), EC 2.6.1.-
   N-acetyl-LL-2,6-diaminopimelate + 2-Oxoglutarate <=> L-2-Acetamido-6-oxopimelate + L-Glutamate  (cytosol)
   Genes: ppy:PPE_03297

Genes: mfi:DSM1535_2423, pfr:PFREUD_15550, blo:BL1356, slac:SKTS_14590, gva:HMPREF0424_1105, sgo:SGO_0459, ppy:PPE_03297